One subsystem of Gut microbiome atlas model msp_0132, a genome-scale metabolic model of Coprobacillus cateniformis (metagenomic species pangenome msp_0132): 8 reactions.
The model file names no subsystems; reactions are grouped by the subsystem or pathway that their identifiers have in BiGG, VMH, KEGG or MetaCyc, so a group may be only a fragment of its pathway.

1. glutathione:NADP+ oxidoreductase, EC 1.6.4.2, 1.8.1.7
   NADPH + H+ + Oxidized glutathione -> NADP + 2 GSH  (cytosol)

2. glutathione hydralase (periplasmic), EC 2.3.2.2, 3.4.11.4
   H2O + GSH <-> L-Glutamate + Cys-Gly  (cytosol)

3. membrane alanyl aminopeptidase, EC 3.4.11.2, 3.4.11.1, 3.4.11.23, 3.4.13.3
   H2O + Cys-Gly <-> Glycine + L-Cysteine  (cytosol)

4. (5-Glutamyl)-peptide:amino-acid 5-glutamyltransferase, EC 2.3.2.2
   GSH + L-Amino acid <-> Cys-Gly + (5-L-Glutamyl)-L-amino acid  (cytosol)

5. (5-L-Glutamyl)-L-amino-acid 5-glutamyltransferase (cyclizing), EC 2.3.2.4
   (5-L-Glutamyl)-L-amino acid -> 5-Oxoproline + L-Amino acid  (cytosol)

6. (5-L-Glutamyl)-L-amino-acid 5-glutamyltransferase (cyclizing), EC 2.3.2.4
   gamma-Glutamylcysteine -> L-Cysteine + 5-Oxoproline  (cytosol)

7. 2'-deoxyribonucleoside-diphosphate:tryparedoxin-disulfide, EC 1.17.4.1
   H2O + 2'-Deoxyribonucleoside diphosphate + Tryparedoxin disulfide -> 2 H+ + Ribonucleoside diphosphate + Tryparedoxin  (cytosol)

8. 2'-deoxyribonucleoside-diphosphate:trypanothione-disulfide, EC 1.17.4.1
   TSH + Ribonucleoside diphosphate -> H2O + TSST + 2'-Deoxyribonucleoside diphosphate  (cytosol)

Subsystem: Glutathione metabolism